Reactions with no subsystem in Bifidobacterium longum longum JCM 1217
Subsystem of AGORA 1.03 Bifidobacterium longum longum JCM 1217, a genome-scale metabolic model of Bifidobacterium longum longum JCM 1217. It holds 3 reactions and 9 genes.

reaction | equation | compartment | EC | gene rule | PMID
ATP synthase (four protons for one ATP) | ADP [cytosol] + 4 H+ [extracellular space] + phosphate [cytosol] → ATP [cytosol] + H2O [cytosol] + 3 H+ [cytosol] | several | - | 565042.11.peg.262 and 565042.11.peg.264 and 565042.11.peg.263 and 565042.11.peg.267 and 565042.11.peg.266 and 565042.11.peg.265 and 565042.11.peg.261 and 565042.11.peg.268 | -
ferredoxin oxidoreductase | Reduced ferredoxin + NADP+ ⇌ Oxidized ferredoxin + H+ + NADPH | cytosol | - | 565042.11.peg.93 | -
biomass345 | 0.0030965 10-Formyltetrahydrofolate + 0.0030965 2-Demethylmenaquinone 8 + 0.0030965 5-Methyltetrahydrofolate + 0.0030965 acyl carrier protein + 0.025011 Peptidoglycan polymer (n subunits) + 0.0030965 Adenosylcobalamin + 0.42793 L-alanine + 0.0030965 S-Adenosyl-L-methionine + 0.2467 L-argininium(1+) + 0.20083 L-asparagine + 0.20083 L-aspartate(1-) + 40.1102 ATP + 0.0030965 calcium(2+) + 0.0030965 Chloride + 0.010648 cardiolipin (tetraoctadecanoyl, n-C18:0) + 0.010648 cardiolipin (14-methyl-hexadecanoyl, anteiso-C17) + 0.010648 cardiolipin (15-methyl-hexadecanoyl, iso-C17) + 0.0030965 CoA + 0.0030965 Co2+ + 0.025011 core oligosaccharide lipid A + 0.084104 CTP + 0.0030965 Cu2+ + 0.076146 L-cysteine + 0.016021 dATP + 0.016021 dCTP + 0.016021 dGTP + DNA replication + 0.016021 dTTP + 0.0030965 FAD + 0.0030965 Fe2+ + 0.0030965 Fe3+ + 0.21909 L-glutamine + 0.21909 L-glutamate(1-) + 0.50987 Glycine + 0.0030965 Reduced glutathione + 0.13541 GTP + 35.5403 H2O + 0.079264 L-histidine + 0.2418 L-isoleucine + 0.0030965 potassium + 0.37539 L-leucine + 0.28544 L-lysinium(1+) + 0.1278 L-methionine + 0.0030965 magnesium + 0.0030965 Mn2+ + 0.0030965 Menaquinone 8 + 0.0030965 NAD+ + 0.0030965 NADP+ + 0.010648 phosphatidylethanolamine (dioctadecanoyl, n-C18:0) + 0.010648 Phosphatidylethanolamine (14-methyl-hexadecanoyl, anteiso-C17) + 0.010648 Phosphatidylethanolamine (15-methyl-hexadecanoyl, iso-C17) + 0.010648 Phosphatidylglycerol (dioctadecanoyl, n-C18:0) + 0.010648 Phosphatidylglycerol (14-methyl-hexadecanoyl, anteiso-C17) + 0.010648 Phosphatidylglycerol (15-methyl-hexadecanoyl, iso-C17) + 0.15452 L-phenylalanine + 0.0030965 Protoheme + 0.18435 L-proline + Protein biosynthesis + 0.0030965 Putrescine + 0.0030965 Pyridoxal 5-phosphate + 0.0030965 Ubiquinone-8 + 0.0030965 Riboflavin + RNA transcription + 0.17946 L-serine + 0.0030965 Siroheme + 0.0030965 sulfate + 0.0030965 Spermidine + 0.0030965 5,6,7,8-Tetrahydrofolate + 0.0030965 Thiamine diphosphate + 0.21107 L-threonine + 0.047202 L-tryptophan + 0.12068 L-tyrosine + 0.025011 Undecaprenyl diphosphate + 0.090832 UTP + 0.35223 L-valine + 0.0030965 Zinc → 0.025011 Peptidoglycan polymer (n-1 subunits) + 40 ADP + 0.0030965 apoprotein + Produced biomass + 0.0030965 Cobinamide + 0.0030965 5,6-Dimethylbenzimidazole + 40 H+ + 39.9969 phosphate + 0.4846 Diphosphate | cytosol | - | - | -

Genes: 565042.11.peg.262, 565042.11.peg.264, 565042.11.peg.263, 565042.11.peg.267, 565042.11.peg.266, 565042.11.peg.265, 565042.11.peg.261, 565042.11.peg.268, 565042.11.peg.93